Genome-scale model of Yarrowia lipolytica W29 (yhong075-sketch/iyali26_gem): Porphyrin and chlorophyll metabolism
Organism: Yarrowia lipolytica
13 reactions and 14 genes.

reaction | equation | compartment | EC | gene rule | PMID
5-aminolevulinate synthase | L-glycine + succinyl-CoA -> CO2 + CoA + 5-aminolevulinate | mitochondria | 2.3.1.37 | COBRAProtein62 [YALI1C07816g] | -
porphobilinogen synthase | 2 5-aminolevulinate -> 2 H2O + porphobilinogen | cytoplasm | 4.2.1.24 | YALI1_F27686g [YALI1F27686g] | -
hydroxymethylbilane synthase | H2O + 4 porphobilinogen -> 4 ammonium + preuroporphyrinogen + 8 H+_p+1 | cytoplasm | 2.5.1.61 | COBRAProtein436 [YALI1F34051g] | -
coproporphyrinogen oxidase (O2 required) | 4 H+_p+1 + oxygen + coproporphyrinogen III -> 2 H2O + 2 CO2 + protoporphyrinogen | cytoplasm | 1.3.3.3 | YALI1_E35410g [YALI1E35410g] | -
sirohydrochlorin dehydrogenase | NAD + precorrin-2 + 7 H+_p+1 -> NADH + sirohydrochlorin | cytoplasm | 1.3.1.76 | COBRAProtein621 [YALI1E14153g] | -
sirohydrochlorin ferrochetalase | sirohydrochlorin + iron_Fe -> 3 H+_p+1 + siroheme | cytoplasm | 4.99.1.4 | COBRAProtein621 [YALI1E14153g] | -
uroporphyrinogen-III synthase | preuroporphyrinogen + 8 H+_p+1 -> H2O + uroporphyrinogen III | cytoplasm | 4.2.1.75 | YALI1_F13039g [YALI1F13039g] | -
uroporphyrinogen decarboxylase (uroporphyrinogen III) | uroporphyrinogen III -> 4 H+_p+1 + 4 CO2 + coproporphyrinogen III | cytoplasm | 4.1.1.37 | YALI1_C02391g [YALI1C02391g] | -
uroporphyrinogen methyltransferase | 2 S-adenosyl-L-methionine + uroporphyrinogen III -> 9 H+_p+1 + 2 S-adenosyl-L-homocysteine + precorrin-2 | cytoplasm | 2.1.1.107 | COBRAProtein660 [YALI1A01602g] | -
protoporphyrinogen oxidase | 3 oxygen + 2 protoporphyrinogen -> 6 H2O + 2 protoporphyrin | mitochondria | 1.3.3.4 | YALI1_D30196g [YALI1D30196g] | -
ferrochelatase | iron_Fe + protoporphyrin -> 2 H+_p+1 + ferroheme b | mitochondria | 4.99.1.1, 4.98.1.1 | YALI1_F25924g [YALI1F25924g] | -
Heme O synthase | H2O + ferroheme b + farnesyl diphosphate + 5 H+_p+1 -> diphosphate + heme o | mitochondria | 2.5.1.-, 2.5.1.141 | COBRAProtein413 [YALI1F31135g] | -
heme O monooxygenase | NADH + oxygen + heme o -> H2O + NAD + heme a + 2 H+_p+1 | mitochondria | 1.18.1.6 | YALI1_B19490g [YALI1B19490g] and YALI1_F32002g [YALI1F32002g] and YALI1_B03314g [YALI1B03314g] | -